KBase model GCF_000018945.1: Alanine, aspartate and glutamate metabolism
Organism: Thermotoga neapolitana DSM 4359
11 reactions and 13 genes.
The model file names no subsystems; reactions are grouped by the subsystem or pathway that their identifiers have in BiGG, VMH, KEGG or MetaCyc, so a group may be only a fragment of its pathway.

- ATP + L-Aspartate + Citrulline ⇌ PPi + AMP + 2 H+ + L-Argininosuccinate in the cytosol. L-Citrulline:L-aspartate ligase (AMP-forming) (EC 6.3.4.5), encoded by CTN_RS05905. KEGG R01954.
- L-Argininosuccinate ⇌ L-Arginine + Fumarate in the cytosol. 2-(Nomega-L-arginino)succinate arginine-lyase (fumarate-forming) (EC 4.3.2.1), encoded by CTN_RS05900. KEGG R01086.
- L-Aspartate ⇌ NH3 + Fumarate in the cytosol. L-Aspartate ammonia-lyase (EC 3.5.1.38, 4.3.1.1), encoded by CTN_RS01120. KEGG R00490.
- L-Glutamine + D-fructose-6-phosphate ⇌ L-Glutamate + D-Glucosamine phosphate in the cytosol. L-glutamine:D-fructose-6-phosphate isomerase (deaminating) (EC 2.6.1.16), encoded by CTN_RS02720. KEGG R00768.
- H2O + NAD + L-Glutamate ⇌ NADH + NH3 + 2-Oxoglutarate + H+ in the cytosol. L-Glutamate:NAD+ oxidoreductase (deaminating) (EC 1.4.1.2, 1.4.1.3, 1.4.1.4), encoded by CTN_RS07810. KEGG R00243.
- H2O + NADP + L-Glutamate ⇌ NADPH + NH3 + 2-Oxoglutarate + H+ in the cytosol. L-Glutamate:NADP+ oxidoreductase (deaminating) (EC 1.4.1.3, 1.4.1.4), encoded by CTN_RS07810. KEGG R00248.
- 2-Oxoglutarate + L-Aspartate ⇌ L-Glutamate + Oxaloacetate in the cytosol. L-Aspartate:2-oxoglutarate aminotransferase (EC 2.6.1.1), encoded by CTN_RS06595 and CTN_RS04370. KEGG R00355.
- ATP + NH3 + L-Glutamate → ADP + Phosphate + L-Glutamine + H+ in the cytosol. L-Glutamate:ammonia ligase (ADP-forming) (EC 6.3.1.2), encoded by CTN_RS08140. KEGG R00253.
- H2O + L-Glutamine → NH3 + L-Glutamate in the cytosol. L-Glutamine amidohydrolase (EC 3.5.1.2, 3.5.1.38, 6.3.5.4), encoded by CTN_RS06605. KEGG R00256.
- NADP + 2 L-Glutamate ⇌ NADPH + 2-Oxoglutarate + L-Glutamine + H+ in the cytosol. L-Glutamate:NADP+ oxidoreductase (transaminating) (EC 1.4.1.13), encoded by CTN_RS06775 and CTN_RS01345 and CTN_RS07540 and CTN_RS04020. KEGG R00114.
- H2O + ATP + L-Aspartate + L-Glutamine → PPi + AMP + L-Glutamate + 2 H+ + L-Asparagine in the cytosol. L-aspartate:L-glutamine amido-ligase (AMP-forming) (EC 6.3.5.4), no gene assigned. KEGG R00578.